SRR9274903.asm1 (Gibbons-Lab/2021_microbiome_course_data): Arginine and proline metabolism
Organism: an organism or community that the file does not name
32 reactions and 18 genes.
The model file names no subsystems; reactions are grouped by the subsystem or pathway that their identifiers have in BiGG, VMH, KEGG or MetaCyc, so a group may be only a fragment of its pathway.

1. 4-aminobutyrate transaminase, EC 2.6.1.19
   4-Aminobutanoate + 2-Oxoglutarate => L-Glutamate + Succinic semialdehyde  (cytosol)
   Genes: k141_802_70
   Rhea 23352, 23353; KEGG R01648; MetaNetX MNXR95186

2. Acetylornithine transaminase, EC 2.6.1.11
   N2-Acetyl-L-ornithine + 2-Oxoglutarate <=> N-Acetyl-L-glutamate 5-semialdehyde + L-Glutamate  (cytosol)
   Genes: k141_802_70
   Rhea 18049, 18050; KEGG R02283; MetaNetX MNXR95388

3. N-acetyl-g-glutamyl-phosphate reductase, EC 1.2.1.38
   N-Acetyl-L-glutamate 5-semialdehyde + NADP+ + Phosphate <=> N-Acetyl-L-glutamyl 5-phosphate + H+ + NADPH  (cytosol)
   Genes: k141_802_71
   Rhea 21588, 21589; KEGG R03443; MetaNetX MNXR95530

4. N-acetylornithine deacetylase
   N-Acetyl-L-glutamate 5-semialdehyde + H2O => Acetate + L-Glutamate 5-semialdehyde  (cytosol)
   Genes: k141_503_49
   Rhea 30503, 30504; MetaNetX MNXR101860

5. L-glutamate 5-semialdehyde dehydratase (spontaneous)
   L-Glutamate 5-semialdehyde => 1-Pyrroline-5-carboxylate + H2O + H+  (cytosol)
   Genes: none (spontaneous)
   Rhea 28234, 28235; KEGG R03314; MetaNetX MNXR99897

6. Pyrroline-5-carboxylate reductase, EC 1.5.1.2
   1-Pyrroline-5-carboxylate + 2 H+ + NADPH => NADP+ + L-Proline  (cytosol)
   Genes: k141_802_69
   Rhea 14109, 14110; KEGG R01251; MetaNetX MNXR102302

7. Pyrroline-5-carboxylate reductase(nadh), EC 1.5.1.2, 1.5.99.8
   1-Pyrroline-5-carboxylate + 2 H+ + NADH => NAD+ + L-Proline  (cytosol)
   Genes: k141_802_69
   Rhea 14105, 14106; KEGG R01248; MetaNetX MNXR102303

8. Ornithine transaminase, EC 2.6.1.13
   2-Oxoglutarate + Ornithine <=> L-Glutamate 5-semialdehyde + L-Glutamate  (cytosol)
   Genes: k141_802_70
   Rhea 25160, 25161; KEGG R00667; MetaNetX MNXR102220

9. Glutamate 5-kinase, EC 2.7.2.11
   ATP + L-Glutamate => ADP + L-Glutamate 5-phosphate  (cytosol)
   Genes: k141_503_184 or k141_503_185
   Rhea 14877, 14878; KEGG R00239; MetaNetX MNXR100277

10. Glutamate-5-semialdehyde dehydrogenase, EC 1.2.1.41
   L-Glutamate 5-phosphate + H+ + NADPH => L-Glutamate 5-semialdehyde + NADP+ + Phosphate  (cytosol)
   Genes: k141_503_184
   Rhea 19541, 19542; KEGG R03313; MetaNetX MNXR99896

11. Glutamate 5 semialdehyde dehydrogenase, EC 1.2.1.41
   L-Glutamate 5-phosphate + H+ + NADH => L-Glutamate 5-semialdehyde + NAD+ + Phosphate  (cytosol)
   Genes: k141_503_184
   MetaNetX MNXR99898

12. Acetylglutamate kinase, EC 2.7.2.8
   N-Acetyl-L-glutamate + ATP => N-Acetyl-L-glutamyl 5-phosphate + ADP  (cytosol)
   Genes: k141_243_50
   Rhea 14629, 14630; KEGG R02649; MetaNetX MNXR95256

13. Acetylornithine deacetylase, EC 3.5.1.14, 3.5.1.16
   N2-Acetyl-L-ornithine + H2O => Acetate + Ornithine  (cytosol)
   Genes: k141_503_49
   Rhea 15941, 15942; KEGG R00669; MetaNetX MNXR95377

14. Ornithine carbamoyltransferase, EC 2.1.3.3
   Carbamoyl phosphate + Ornithine <=> L-Citrulline + H+ + Phosphate  (cytosol)
   Genes: k141_503_183
   Rhea 19513, 19514; KEGG R01398; MetaNetX MNXR102137

15. Argininosuccinate synthase, EC 6.3.4.5
   L-Aspartate + ATP + L-Citrulline => AMP + N(omega)-(L-Arginino)succinate + H+ + Diphosphate  (cytosol)
   Genes: k141_503_198 or k141_802_73
   Rhea 10932, 10933; KEGG R01954; MetaNetX MNXR138060

16. Argininosuccinate lyase, EC 4.3.2.1
   N(omega)-(L-Arginino)succinate <=> L-Arginine + Fumarate  (cytosol)
   Genes: k141_503_198
   Rhea 24020, 24021; KEGG R01086; MetaNetX MNXR138059

17. Arginine decarboxylase, EC 4.1.1.19
   L-Arginine + H+ => Agmatine + CO2  (cytosol)
   Genes: k141_243_49
   Rhea 17641, 17642; KEGG R00566; MetaNetX MNXR95940

18. L Arginine pyruvate transaminase, EC 2.6.1.84
   L-Arginine + Pyruvate <=> 2-Oxoarginine + L-Alanine  (cytosol)
   Genes: k141_476_63
   Rhea 13833, 13834; KEGG R08197; MetaNetX MNXR96038

19. Ornithine Decarboxylase, EC 4.1.1.17
   H+ + Ornithine => CO2 + Putrescine  (cytosol)
   Genes: k141_243_49
   Rhea 22964, 22965; KEGG R00670; MetaNetX MNXR102209

20. Spermidine synthase, EC 2.5.1.16
   S-Adenosylmethioninamine + Putrescine => 5-Methylthioadenosine + H+ + Spermidine  (cytosol)
   Rhea 12721, 12722; KEGG R01920; MetaNetX MNXR95860

21. Methylthioadenosine nucleosidase, EC 3.2.2.16, 3.2.2.9
   5-Methylthioadenosine + H2O => 5-Methylthio-D-ribose + Adenine  (cytosol)
   Genes: k141_256_38
   Rhea 13617, 13618; KEGG R01401; MetaNetX MNXR101744

22. 5-methylthioribose kinase, EC 2.7.1.100
   5-Methylthio-D-ribose + ATP => 5-Methylthio-5-deoxy-D-ribose 1-phosphate + ADP + H+  (cytosol)
   Rhea 22312, 22313; KEGG R04143; MetaNetX MNXR101760

23. 5-methylthioribose-1-phosphate isomerase, EC 5.3.1.23
   5-Methylthio-5-deoxy-D-ribose 1-phosphate <=> 5-Methylthio-5-deoxy-D-ribulose 1-phosphate  (cytosol)
   Rhea 19989, 19990; KEGG R04420; MetaNetX MNXR101759

24. 5-Methylthio-5-deoxy-D-ribulose 1-phosphate dehydratase, EC 4.2.1.109
   5-Methylthio-5-deoxy-D-ribulose 1-phosphate => 2,3-diketo-5-methylthio-1-phosphopentane + H2O  (cytosol)
   Rhea 15549, 15550; KEGG R07392; MetaNetX MNXR125830

25. Adenosylmethionine decarboxylase, EC 4.1.1.50
   S-Adenosyl-L-methionine + H+ => S-Adenosylmethioninamine + CO2  (cytosol)
   Genes: k141_243_49
   Rhea 15981, 15982; KEGG R00178; MetaNetX MNXR95455

26. Aminopeptidase (pro-gly)
   H2O + L-Prolinylglycine => Glycine + L-Proline  (cytosol)
   Genes: k141_939_35
   Rhea 28799, 28800; MetaNetX MNXR95829

27. Arginine decarboxylase, EC 4.1.1.19
   L-Arginine + H+ => Agmatine + CO2  (periplasm)
   Genes: k141_243_49
   Rhea 17641, 17642; KEGG R00566; MetaNetX MNXR95940

28. Carbamoyl-phosphate synthase (glutamine-hydrolysing), EC 6.3.5.5
   2 ATP + L-Glutamine + H2O + Bicarbonate => 2 ADP + Carbamoyl phosphate + L-Glutamate + 2 H+ + Phosphate  (cytosol)
   Genes: k141_565_4 or k141_766_98 or k141_766_99 or (k141_565_4 and k141_766_99) or (k141_766_98 and k141_766_99)
   Rhea 18633, 18634; KEGG R00575; MetaNetX MNXR96485

29. L erythro 4 Hydroxyglutamate2 oxoglutarate aminotransferase, EC 2.6.1.23
   2-Oxoglutarate + L erythro 4 Hydroxyglutamate => 4 Hydroxy 2 oxoglutarate + L-Glutamate  (cytosol)
   Genes: k141_476_63 or k141_525_30
   MetaNetX MNXR97908

30. L hydroxyproline reductase  NADP, EC 1.5.1.12, 1.5.1.2
   L 1 Pyrroline 3 hydroxy 5 carboxylate + 2 H+ + NADPH <=> Trans 4 Hydroxy L proline + NADP+  (cytosol)
   Genes: k141_802_69
   KEGG R03293; MetaNetX MNXR100699

31. Trans-4-Hydroxy-L-proline:NAD+ 5-oxidoreductase Arginine and proline metabolism EC:1.5.1.2, EC 1.5.1.12
   Trans 4 Hydroxy L proline + NAD+ <=> L 1 Pyrroline 3 hydroxy 5 carboxylate + 2 H+ + NADH  (cytosol)
   Genes: k141_802_69
   KEGG R03291; MetaNetX MNXR100698

32. L-1-pyrroline-3-hydroxy-5-carboxylate dehydrogenase, EC 1.2.1.88, 1.5.1.12
   L 1 Pyrroline 3 hydroxy 5 carboxylate + 2 H2O + NAD+ => L erythro 4 Hydroxyglutamate + H+ + NADH  (cytosol)
   Rhea 31155, 31156; KEGG R04444; MetaNetX MNXR102616